Lactobacillus ingluviei str. Autruche 4 (Tjmoutinho/Lactobacillus): Riboflavin metabolism
Organism: Limosilactobacillus ingluviei str. Autruche 4
4 reactions and 3 genes.
The model file names no subsystems; reactions are grouped by the subsystem or pathway that their identifiers have in BiGG, VMH, KEGG or MetaCyc, so a group may be only a fragment of its pathway.

reaction | equation | compartment | EC | gene rule | PMID
rxn05040_c: D-ribulose 5-phosphate formate-lyase (L-3,4-dihydroxybutan-2-one 4-phosphate-forming) | D-Ribulose5-phosphate => Formate + H+ + 3-4-dihydroxy-2-butanone4-phosphate | cytosol | 4.1.99.12 | 1203076_._3_._peg_._61 | -
rxn00392_c: ATP:riboflavin 5'-phosphotransferase | ATP + Riboflavin <=> ADP + FMN + H+ | cytosol | 2.7.1.26 | 1203076_._3_._peg_._753 and 1203076_._3_._peg_._753 | -
rxn00122_c: ATP:FMN adenylyltransferase | ATP + FMN => PPi + FAD | cytosol | 2.7.7.2 | 1203076_._3_._peg_._753 and 1203076_._3_._peg_._753 | -
rxn02475_c: 2,5-Diamino-6-hydroxy-4-(5-phosphoribosylamino)-pyrimidine 2-aminohydrolase | H2O + H+ + 2,5-Diamino-6-(5'-phosphoribosylamino)-4-pyrimidineone => NH3 + 5-Amino-6--5-phosphoribosylaminouracil | cytosol | 3.5.4.26 | 1203076_._3_._peg_._978 | -